Tyrosine metabolism in Homo sapiens
Subsystem of Generic genome-scale metabolic model of Homo sapiens (QuantitativeBiology/ai-hackathon-humangem), a genome-scale metabolic model of Homo sapiens. It holds 77 reactions and 50 genes.

reaction | equation | compartment | EC | gene rule | PMID
MAR01816: Tyrosinase | 5,6-dihydroxyindole-2-carboxylate → Melanin | cytosol | 1.14.18.- | TYRP1 | 9434945 Closed in the default model.
MAR02536: Steryl-Sulfatase | 3,3-diiodo-L-thyronine-4-O-sulfate + H2O ⇌ 3,3-diiodo-L-thyronine + H+ + sulfate | Golgi apparatus | 3.1.6.2 | STS | 11861502, 2765556, 3988241, 7263841, 8767510
MAR02539: Steryl-Sulfatase | 3,5-diiodo-L-thyronine-4-O-sulfate + H2O ⇌ 3,5-diiodo-L-thyronine + H+ + sulfate | Golgi apparatus | 3.1.6.2 | STS | 11861502, 2765556, 3988241, 7263841, 8767510
MAR02595: Steryl-Sulfatase | 3-monoiodo-L-thyronine-4-O-sulfate + H2O ⇌ 3-monoiodo-L-thyronine + H+ + sulfate | Golgi apparatus | 3.1.6.2 | STS | 11861502, 2765556, 3988241, 7263841, 8767510
MAR02538: Steryl-Sulfatase | 3,3-diiodo-L-thyronine-4-O-sulfate + H2O ⇌ 3,3-diiodo-L-thyronine + H+ + sulfate | endoplasmic reticulum | 3.1.6.2 | STS | 11861502, 2765556, 3988241, 7263841, 8767510
MAR02589: Steryl-Sulfatase | 3,5-diiodo-L-thyronine-4-O-sulfate + H2O ⇌ 3,5-diiodo-L-thyronine + H+ + sulfate | endoplasmic reticulum | 3.1.6.2 | STS | 11861502, 2765556, 3988241, 7263841, 8767510
MAR02597: Steryl-Sulfatase | 3-monoiodo-L-thyronine-4-O-sulfate + H2O ⇌ 3-monoiodo-L-thyronine + H+ + sulfate | endoplasmic reticulum | 3.1.6.2 | STS | 11861502, 2765556, 3988241, 7263841, 8767510
MAR02615: Glucuronosyltransferase | UDP-glucuronate + 3,5,3,5-Tetraiodothyroacetate → H+ + UDP + 3,5,3,5-Tetraiodothyroacetate-Beta-D-Glucuronoside | cytosol | 2.4.1.17 | UGT1A1 | 3090812, 7364927, 8070342, 9633995
MAR02617: Glucuronosyltransferase | UDP-glucuronate + 3,5,3,5-Tetraiodothyroacetate → H+ + UDP + 3,5,3,5-Tetraiodothyroacetate-Beta-D-Glucuronoside | endoplasmic reticulum | 2.4.1.17 | UGT2B10 or UGT2B28 or UGT2B4 or UGT1A6 or UGT2B7 or UGT2B15 or UGT2B17 or UGT2B11 or UGT1A5 or UGT1A9 or UGT1A1 or UGT1A10 or UGT1A3 or UGT1A7 or UGT1A4 | 3090812, 7364927, 8070342, 9633995
MAR02619: Glucuronosyltransferase | UDP-glucuronate + 3,3,5-Triiodothyroacetate → H+ + UDP + 3,3,5-Triiodothyroacetate-Beta-D-Glucuronoside | cytosol | 2.4.1.17 | UGT1A1 | 2229315, 8070342, 9633995
MAR02627: Glucuronosyltransferase | UDP-glucuronate + 3,3,5-Triiodothyroacetate → H+ + UDP + 3,3,5-Triiodothyroacetate-Beta-D-Glucuronoside | endoplasmic reticulum | 2.4.1.17 | UGT2B10 or UGT2B28 or UGT2B4 or UGT1A6 or UGT2B7 or UGT2B15 or UGT2B17 or UGT2B11 or UGT1A5 or UGT1A9 or UGT1A1 or UGT1A10 or UGT1A3 or UGT1A7 or UGT1A4 | 2229315, 8070342, 9633995
MAR02628: Glucuronosyltransferase | UDP-glucuronate + 3,5,3-Triiodothyroacetate → H+ + UDP + 3,5,3-Triiodothyroacetate-Beta-D-Glucuronoside | cytosol | 2.4.1.17 | UGT1A1 | 2229315, 8070342, 9633995
MAR02631: Glucuronosyltransferase | UDP-glucuronate + 3,5,3-Triiodothyroacetate → H+ + UDP + 3,5,3-Triiodothyroacetate-Beta-D-Glucuronoside | endoplasmic reticulum | 2.4.1.17 | UGT2B10 or UGT2B28 or UGT2B4 or UGT1A6 or UGT2B7 or UGT2B15 or UGT2B17 or UGT2B11 or UGT1A5 or UGT1A9 or UGT1A1 or UGT1A10 or UGT1A3 or UGT1A7 or UGT1A4 | 2229315, 8070342, 9633995
MAR02632: Glucuronosyltransferase | UDP-glucuronate + 3,5-Diiodothyroacetate → H+ + UDP + 3,5-Diiodothyroacetate-Beta-D-Glucuronoside | cytosol | 2.4.1.17 | UGT1A1 | 2627761, 7410532, 8070342, 9633995
MAR02637: Glucuronosyltransferase | UDP-glucuronate + 3,5-Diiodothyroacetate → H+ + UDP + 3,5-Diiodothyroacetate-Beta-D-Glucuronoside | endoplasmic reticulum | 2.4.1.17 | UGT2B10 or UGT2B28 or UGT2B4 or UGT1A6 or UGT2B7 or UGT2B15 or UGT2B17 or UGT2B11 or UGT1A5 or UGT1A9 or UGT1A1 or UGT1A10 or UGT1A3 or UGT1A7 or UGT1A4 | 2627761, 7410532, 8070342, 9633995
MAR02995: Glutathione Transferase | GSH + L-dopaquinone ⇌ 5-S-glutathionyl-L-dopa | peroxisome | 2.5.1.18 | GSTK1 | 10903891
MAR03154: Glutathione Transferase | adrenochrome + GSH ⇌ 5-S-glutathionyl-adrenochrome hydroquinone | peroxisome | 2.5.1.18 | GSTK1 | 9038184, 9164836
MAR03155: Glutathione Transferase | GSH + noradrenochrome ⇌ 5-S-glutathionyl-noradrenochrome hydroquinone | peroxisome | 2.5.1.18 | GSTK1 | 9038184, 9164836
MAR03159: Glutathione Transferase | GSH + L-dopachrome ⇌ 5-S-glutathionyl-dopachrome hydroquinone | peroxisome | 2.5.1.18 | GSTK1 | 10903891
MAR03391: Peroxidase | dopamine + H2O2 → dopamine-O-quinone + 2 H2O | lysosome | 1.11.1.7 | MPO | 9164836 Closed in the default model.
MAR03392: Peroxidase | dopamine + H2O2 → dopamine-O-quinone + 2 H2O | peroxisome | 1.11.1.7 | - | 9164836
MAR03046: Glutathione Transferase | dopamine-O-quinone + GSH ⇌ 5-S-glutathionyl-dopamine | peroxisome | 2.5.1.18 | GSTK1 | 10903891, 9164836
MAR03613: Tyrosinase | hordenine + O2 → H2O + N,N-dimethyldopaminequinone | Golgi apparatus | 1.14.18.1 | TYR | 10620346 Closed in the default model.
MAR03614: Tyrosinase | hordenine + O2 → H2O + N,N-dimethyldopaminequinone | lysosome | 1.14.18.1 | TYR | 10620346 Closed in the default model.
MAR04015: Methionine Synthase | noradrenaline → 5 H+ + noradrenochrome | endoplasmic reticulum | 2.1.1.13 | - | -
MAR04681: L-phenylalanine carboxy-lyase (phenylethylamine-forming) | H+ + phenylalanine → CO2 + phenethylamine | cytosol | 4.1.1.28 | DDC | -
MAR04682: Phenethylamine:oxygen oxidoreductase (deaminating) | H2O + O2 + phenethylamine → H+ + H2O2 + NH3 + phenylacetaldehyde | cytosol | 1.4.3.4, 1.4.3.21 | AOC1 or MAOB or AOC3 or AOC2 or MAOA | -
MAR04683: Phenylacetaldehyde:NAD+ oxidoreductase | H2O + NAD+ + phenylacetaldehyde → 2 H+ + NADH + phenylacetate | cytosol | 1.2.1.5, 1.2.1.39 | ALDH3B1 or ALDH3A1 or ALDH3B2 | 15230339
MAR04686: Aldehyde:NADP+ oxidoreductase | 2 H+ + NADPH + phenylacetate ⇌ H2O + NADP+ + phenylacetaldehyde | cytosol | 1.2.1.5 | ALDH3B1 or ALDH3A1 or ALDH3B2 | 17379813, 18621017
MAR11224: Formation of Tyraminium | H+ + NADPH + O2 + phenethylamine → H2O + NADP+ + tyramine | cytosol | - | - | 23683503
MAR08535: aryl sulfotransferase (PAPS) | PAPS + tyramine → H+ + PAP + tyramine-O-sulfate | cytosol | 2.8.2.1 | SULT1A1 or SULT1A2 or SULT1A4 or SULT1A3 | -
MAR11225: Formation of Dopamine | H+ + NADPH + O2 + tyramine → dopamine + H2O + NADP+ | cytosol | - | - | 23683503
MAR07689: aryl sulfotransferase (dopamine) | dopamine + PAPS → dopamine-3-O-sulfate + H+ + PAP | cytosol | 2.8.2.1 | SULT1A1 or SULT1A2 or SULT1A4 or SULT1A3 | -
MAR12001: Dopamine 4-O-Sulfotransferase | dopamine + PAPS → H+ + PAP + Dopamine 4-O-Sulphate | cytosol | 2.8.2.1 | SULT1A1 or SULT1A3 | 23683503
MAR12002: Dopamine 4-O-Glucuronidation | dopamine + UDP-glucuronate → H+ + UDP + Dopamine-4-O-Glucuronide | cytosol | 2.4.1.17 | - | 19116261
MAR12003: Dopamine 3-O-Glucuronidation | dopamine + UDP-glucuronate → H+ + UDP + Dopamine-3-O-Glucuronide | cytosol | 2.4.1.17 | - | 23683503
MAR12004: Tyrosinase: Dopamine Oxidation | 2 dopamine + O2 → 2 dopamine-O-quinone + 2 H2O | cytosol | 1.14.18.1 | TYR | 10563835 Closed in the default model.
MAR12017: Dopamine-O-Quinone Oxidase | dopamine-O-quinone + H2O2 → H2O + 6-Hydroxydopamine-Quinone | cytosol | - | - | 10563835
MAR12018: Dopamine-O-Quinone Cysteine Addition | cysteine + dopamine-O-quinone → 5-S-Cysteinyldopamine | cytosol | - | - | 14985818, 9952424
MAR04702: homogentisate hydroxylation | homogentisate + NADPH + O2 → CO2 + gentisate aldehyde + H2O + NADP+ | cytosol | 4.1.1.- | - | -
MAR04703: Gentisate aldehyde:NAD+ oxidoreductase | gentisate aldehyde + H2O + NAD+ → 2,5-dihydroxybenzoate + 2 H+ + NADH | cytosol | 1.2.1.29 | AOX1 | 11569919, 16143537 Closed in the default model.
MAR04704: aldehyde oxidase (gentisate aldehyde) | gentisate aldehyde + H2O + O2 → 2,5-dihydroxybenzoate + H+ + H2O2 | cytosol | 1.2.3.1 | AOX1 | 11569919, 16143537 Closed in the default model.
MAR07701: NADPH:oxygen oxidoreductase | H+ + NADPH + O2 → H2O2 + NADP+ | cytosol | 1.11.1.-, 1.6.3.1 | DUOX1 or DUOX2 | -
MAR08094: sulfotransferase (noradrenaline) | noradrenaline + PAPS → H+ + norepinephrine sulfate + PAP | cytosol | 2.8.2.1 | SULT1A3 | -
MAR08529: methylamine:oxygen oxidoreductase (deaminating) (copper-containing) | H2O + methylamine + O2 → formaldehyde + H+ + H2O2 + NH3 | cytosol | 1.4.3.21, 1.4.3.22 | AOC1 or AOC3 or AOC2 | 11136547, 14715500, 9131641
MAR03935: S-(hydroxymethyl)glutathione formaldehyde-lyase (glutathione-forming) | formaldehyde + GSH ⇌ hydroxymethylglutathione | cytosol | 4.4.1.22 | - | -
MAR08530: alcohol dehydrogenase (formaldehyde) | formaldehyde + GSH + NAD+ ⇌ formylglutathione + H+ + NADH | cytosol | 1.1.1.1 | ADHFE1 or ADH6 or ADH1A or ADH7 or ADH5 or ADH1C | -
MAR08534: aryl sulfotransferase (PAPS) | PAPS + triiodothyronine → 3,5,3-triiodothyronine-4-sulfate + H+ + PAP | cytosol | 2.8.2.1 | SULT1A1 or SULT1A2 or SULT1A4 or SULT1A3 | -
MAR08537: L-tyrosine,tetrahydrobiopterin:oxygen oxidoreductase(3-hydroxylating) | O2 + tetrahydrobiopterin + tyrosine → 4alpha-hydroxytetrahydrobiopterin + L-dopa | cytosol | 1.14.16.2 | TH | - Closed in the default model.
MAR08542: 3,4-dihydroxy-L-phenylalanine:oxygen oxidoreductase | 2 L-dopa + O2 → 2 H2O + 2 L-dopaquinone | cytosol | 1.14.18.1 | TYR | - Closed in the default model.
MAR08541: 1,2-benzenediol:oxygen oxidoreductase | O2 + 2 tyrosine → 2 L-dopa | cytosol | 1.14.18.1 | TYR | - Closed in the default model.
MAR08630: tyrosinase (4-coumarate) | 2 4-coumarate + O2 → 2 caffeate | cytosol | 1.14.18.1 | - | -
MAR11458: Acetylation of Tyrosine | acetyl-CoA + tyrosine → CoA + H+ + N-Acetyl-Tyrosine | mitochondria | 2.3.1.1 | - | 7705801, 2507878, 11005799
MAR11462: Alternative Route for Formation of Succinylacetone, from Fumarylacetoacetate | fumarylacetoacetate + H+ + NADH → NAD+ + Succinyl-Acetoacetate | cytosol | - | - | 270706, 8790725, 12052898, 16448836, 7246125, 8776026
MAR11464: Alternative Route for Formation of Succinylacetone, from Succinyl-Acetoacetate | H+ + Succinyl-Acetoacetate → CO2 + Succinylacetone | cytosol | - | - | 270706, 8790725, 12052898, 16448836, 7246125, 8776026
MAR11463: Alternative Route for Formation of Succinylacetone, from Maleylacetoacetate | 4-maleylacetoacetate + H+ + NADH → NAD+ + Succinyl-Acetoacetate | cytosol | - | - | 270706, 8790725, 12052898, 16448836, 7246125, 8776026
MAR11467: Formation of vanilpyruvic acid from Vanilalanine | 3-O-methyldopa + AKG ⇌ glutamate + vanilpyruvic acid | cytosol | 2.6.1.2 | GPT2 or GPT | -
MAR11468: Formation of Vanil-Lactate | H+ + NADH + vanilpyruvic acid ⇌ NAD+ + Vanil-Lactate | cytosol | - | - | -
MAR11470: Acetylation of 3-Methoxy-Tyrosine | 3-O-methyldopa + acetyl-CoA → CoA + H+ + N-Acetylvanilalanine | mitochondria | - | - | -
MAR12005: 3, 4-Dihydroxyphenylethanol:NADP+ Reductase | 3,4-dihydroxyphenylacetaldehyde + H+ + NADPH → NADP+ + 3,4-Dihydroxyphenylethanol | cytosol | 1.1.1.2 | AKR1A1 | 10797558
MAR12014: Gamma-Glutamyltransferase | 5-S-glutathionyl-L-dopa + H2O → glutamate + 5-S-Cysteinylglycine Dopa | extracellular | 2.3.2.2 | GGT5 | 9195564 Closed in the default model.
MAR12015: Cysteinylglycine Dipeptidase | H2O + 5-S-Cysteinylglycine Dopa → 5-S-cysteinyldopa + glycine | extracellular | - | - | 9195564
MAR03599: L-dopachrome reduction | H+ + L-dopachrome + NADH ⇌ 2-carboxy-2,3-dihydro-5,6-dihydroxyindole + NAD+ | cytosol | - | - | 11744399
MAR08533: tyrosinase (2-carboxy-2,3-dihydro-5,6-dihydroxyindole) | 2 2-carboxy-2,3-dihydro-5,6-dihydroxyindole + O2 → 2 H2O + 2 L-dopachrome | cytosol | 1.14.18.1 | TYR | - Closed in the default model.
MAR12012: L-Dopachrome Decarboxylation | H+ + L-dopachrome → CO2 + 5,6-dihydroxyindole | cytosol | - | - | 23683503
MAR12024: Tyrosinase: 5, 6-Dihydroxyindole Oxygen Oxidoreductase | 2 5,6-dihydroxyindole + O2 → 2 H2O + 2 indole-5,6-quinone | cytosol | 1.14.18.1 | TYR | 24548101 Closed in the default model.
MAR08540: 5,6-dihydroxyindole-2-carboxylate to eumelanin conversion | 5,6-dihydroxyindole-2-carboxylate + O2 + indole-5,6-quinone → H2O + eumelanin | cytosol | - | - | -
MAR04685: Phenylacetaldehyde:NAD+ oxidoreductase | H2O + NAD+ + phenylacetaldehyde → 2 H+ + NADH + phenylacetate | mitochondria | 1.2.1.5, 1.2.1.39 | ALDH3B1 or ALDH3A1 or ALDH3B2 | 15230339
MAR04687: Aldehyde:NADP+ oxidoreductase | 2 H+ + NADPH + phenylacetate ⇌ H2O + NADP+ + phenylacetaldehyde | mitochondria | 1.2.1.5 | ALDH3B1 or ALDH3A1 or ALDH3B2 | 17379813, 18621017
MAR06793: thyroid peroxidase (iodine) | iodine + tyrosine → 3-iodo-L-tyrosine + H+ + iodide | cytosol | 1.11.1.8 | TPO | - Closed in the default model.
MAR06794: thyroid peroxidase (3-iodo-L-tyrosine) | 3-iodo-L-tyrosine + iodine → 3,5-diiodo-L-tyrosine + H+ + iodide | cytosol | 1.11.1.8 | TPO | - Closed in the default model.
MAR06988: iodide:hydrogen-peroxide oxidoreductase | 2 H+ + H2O2 + 2 iodide → 2 H2O + iodine | cytosol | 1.11.1.8 | TPO | - Closed in the default model.
MAR12019: Leukoaminochrome Autoxidation | leukoaminochrome + O2 → H2O2 + 2,3-Dihydro-1H-Indole-5,6-Dione | cytosol | - | - | 22966478
MAR12020: Dt-Diaphorase: NADP Quinone Oxireductase | H+ + 2,3-Dihydro-1H-Indole-5,6-Dione + NADPH → leukoaminochrome + NADP+ | cytosol | 1.6.5.2 | NQO1 | 22966478
MAR12021: Dt-Diaphorase: NAD Quinone Oxireductase | H+ + 2,3-Dihydro-1H-Indole-5,6-Dione + NADH → leukoaminochrome + NAD+ | cytosol | 1.6.5.2 | NQO1 | 22966478
MAR12022: aminochrome tautomerisation to 5,6-dihydroxyindole | 2,3-Dihydro-1H-Indole-5,6-Dione → 5,6-dihydroxyindole | cytosol | - | - | 17395592
MAR12023: 2, 3-Dihydro-1H-Indole-5, 6-Dione Glutathione Conjugation | GSH + 2,3-Dihydro-1H-Indole-5,6-Dione → 5-S-glutathionyl-aminochrome reduced | cytosol | 2.5.1.18 | GSTM2 | 24548101 Closed in the default model.

Genes: TYRP1, STS, UGT1A1, UGT2B10, UGT2B28, UGT2B4, UGT1A6, UGT2B7, UGT2B15, UGT2B17, UGT2B11, UGT1A5, UGT1A9, UGT1A10, UGT1A3, UGT1A7, UGT1A4, GSTK1, MPO, TYR, DDC, AOC1, MAOB, AOC3, AOC2, MAOA, ALDH3B1, ALDH3A1, ALDH3B2, AOX1, TPO, SULT1A1, SULT1A2, SULT1A4, SULT1A3, DUOX1, DUOX2, ADHFE1, ADH6, ADH1A, ADH7, ADH5, ADH1C, TH, GPT2, GPT, AKR1A1, GGT5, NQO1, GSTM2